Vitamins and Cofactor Biosynthesis in an organism or community that the file does not name
Subsystem of ModelinRefCondition_oaa_c (bgoli/cbmpy-dev), a genome-scale metabolic model of an organism or community that the file does not name. It holds 4 reactions.
The model file names no subsystems; reactions are grouped by the subsystem or pathway that their identifiers have in BiGG, VMH, KEGG or MetaCyc, so a group may be only a fragment of its pathway.

1. cob(II)yrinic acid a,c-diamide reductase
   NADH + 2 Cob(II)yrinate a,c diamide -> H+ + NAD+ + 2 Cob(I)yrinate a,c diamide  (cytosol)

2. phosphopantothenate-cysteine ligase, EC 6.3.2.5
   CTP + L-Cysteine + D-4'-Phosphopantothenate -> H+ + Phosphate + CDP + N-((R)-4-Phosphopantothenoyl)-L-cysteine  (cytosol)

3. adenosylcobinamide-phosphate synthase, EC 6.3.1.10
   ATP + Adenosyl cobyrinate hexaamide, Adenosylcobyric acid + D-1-Aminopropan-2-ol O-phosphate -> ADP + H+ + Adenosyl cobinamide phosphate + Phosphate  (cytosol)

4. adenosylcobinamide-phosphate synthase, EC 6.3.1.10
   ATP + Adenosyl cobyrinate hexaamide, Adenosylcobyric acid + 1-Aminopropan-2-ol -> ADP + H+ + Phosphate + Adenosyl cobinamide  (cytosol)